Pathway: Metabolic pathways - Brachyspira hampsonii (part 5 of 5)
KEGG pathway bhp01100
Organism: Brachyspira hampsonii (Prokaryotes > Bacteria > Spirochaetota > Brachyspira)
Derived from the reference map by orthology, which does not show that the pathway is active here.

## Further reactions
* Biotinyl-5'-AMP <=> Holo-[carboxylase]. Biotinyl-5'-AMP + Apo-[carboxylase] <=> AMP + Holo-[carboxylase] (R05145, EC 6.3.4.15). Catalysed by BirA family transcriptional regulator, biotin operon repressor / biotin---[acetyl-CoA-carboxylase] ligase: BHAMNSH16_03040, BHAMNSH16_08870.
* Maltose <=> D-Glucose. Amylose + n D-Glucose <=> n Maltose (R05196, EC 2.4.1.25). Catalysed by 4-alpha-glucanotransferase: BHAMNSH16_03750.
* Tetrahydrobiopterin <=> 7,8-Dihydrobiopterin. Tetrahydrobiopterin + NADP+ <=> 7,8-Dihydrobiopterin + NADPH + H+ (R11765, EC 1.5.1.3). Catalysed by dihydrofolate reductase: BHAMNSH16_01775.
* Naringenin <=> Naringenin 7-O-beta-D-glucoside. Naringenin 7-O-beta-D-glucoside + H2O <=> Naringenin + beta-D-Glucose (R13081, EC 3.2.1.21). Catalysed by beta-glucosidase: BHAMNSH16_02155, BHAMNSH16_12510.
* N-Acetylneuraminate <=> N-Acetyl-D-mannosamine. N-Acetylneuraminate <=> N-Acetyl-D-mannosamine + Pyruvate (R01811, EC 4.1.3.3). Catalysed by N-acetylneuraminate lyase: BHAMNSH16_10335.
* (S)-4-Hydroxymandelonitrile <=> Dhurrin. Dhurrin + H2O <=> (S)-4-Hydroxymandelonitrile + beta-D-Glucose (R10035, EC 3.2.1.21). Catalysed by beta-glucosidase: BHAMNSH16_02155, BHAMNSH16_12510.
* Galactosylceramide <=> GM4. Galactosylceramide + N-Acetylneuraminate <=> GM4 + H2O (R04018, EC 3.2.1.18). Catalysed by sialidase-1: BHAMNSH16_00850.
* Galactosylceramide <=> Sulfatide. Sulfatide + H2O <=> Galactosylceramide + Sulfate (R04856, EC 3.1.6.1). Catalysed by arylsulfatase: BHAMNSH16_00780.
* Propanoate <=> Propanoyl phosphate. ATP + Propanoate <=> ADP + Propanoyl phosphate (R01353, EC 2.7.2.1). Catalysed by acetate kinase: BHAMNSH16_01725.
* D-Tagatose 6-phosphate <=> D-Tagatose 1,6-bisphosphate. D-Tagatose 6-phosphate + ATP <=> D-Tagatose 1,6-bisphosphate + ADP (R03236, EC 2.7.1.11). Catalysed by 6-phosphofructokinase 1: BHAMNSH16_10640.
* D-Tagatose 6-phosphate <=> D-Tagatose 1,6-bisphosphate. CTP + D-Tagatose 6-phosphate <=> CDP + D-Tagatose 1,6-bisphosphate (R03237, EC 2.7.1.11). Catalysed by 6-phosphofructokinase 1: BHAMNSH16_10640.
* D-Tagatose 6-phosphate <=> D-Tagatose 1,6-bisphosphate. UTP + D-Tagatose 6-phosphate <=> UDP + D-Tagatose 1,6-bisphosphate (R03238, EC 2.7.1.11). Catalysed by 6-phosphofructokinase 1: BHAMNSH16_10640.
* D-Tagatose 6-phosphate <=> D-Tagatose 1,6-bisphosphate. ITP + D-Tagatose 6-phosphate <=> IDP + D-Tagatose 1,6-bisphosphate (R03239, EC 2.7.1.11). Catalysed by 6-phosphofructokinase 1: BHAMNSH16_10640.
* myo-Inositol 4-phosphate <=> myo-Inositol. myo-Inositol 4-phosphate + H2O <=> myo-Inositol + Orthophosphate (R01186, EC 3.1.3.25). Catalysed by myo-inositol-1(or 4)-monophosphatase: BHAMNSH16_01575.
* Glycerone <=> Glycerone phosphate. Phosphoenolpyruvate + Glycerone <=> Pyruvate + Glycerone phosphate (R01012, EC 2.7.1.121). Catalysed by phosphoenolpyruvate---glycerone phosphotransferase subunit DhaK: BHAMNSH16_03945; phosphoenolpyruvate---glycerone phosphotransferase subunit DhaL: BHAMNSH16_03950.
* 4-Aminobutyraldehyde <=> 4-Aminobutanoate. 4-Aminobutyraldehyde + NADP+ + H2O <=> 4-Aminobutanoate + NADPH + H+ (R01986, EC 1.2.1.3). Catalysed by aldehyde dehydrogenase (NAD+): BHAMNSH16_00475.
* 4-Aminobutyraldehyde <=> 4-Aminobutanoate. 4-Aminobutyraldehyde + NAD+ + H2O <=> 4-Aminobutanoate + NADH + H+ (R02549, EC 1.2.1.3). Catalysed by aldehyde dehydrogenase (NAD+): BHAMNSH16_00475.
* 3'-Phosphoadenylyl sulfate <=> Adenylyl sulfate. 3'-Phosphoadenylyl sulfate + H2O <=> Adenylyl sulfate + Orthophosphate (R00508, EC 3.1.3.7). Catalysed by bifunctional oligoribonuclease and PAP phosphatase NrnA: BHAMNSH16_01530.
* Lactose <=> alpha-D-Glucose + D-Galactose. Lactose + H2O <=> alpha-D-Glucose + D-Galactose (R01678, EC 3.2.1.23). Catalysed by beta-galactosidase: BHAMNSH16_04115.
* Raffinose <=> Sucrose. Raffinose + H2O <=> D-Galactose + Sucrose (R01103, EC 3.2.1.22). Catalysed by alpha-galactosidase: BHAMNSH16_05695.
* Raffinose <=> Melibiose. Raffinose + H2O <=> Melibiose + D-Fructose (R02410, EC 3.2.1.26). Catalysed by beta-fructofuranosidase: BHAMNSH16_05680, BHAMNSH16_12465.
* Melibiose <=> D-Glucose. Melibiose + H2O <=> D-Galactose + D-Glucose (R01101, EC 3.2.1.22). Catalysed by alpha-galactosidase: BHAMNSH16_05695.
* Stachyose <=> D-Gal alpha 1->6D-Gal alpha 1->6D-Glucose. Stachyose + H2O <=> D-Gal alpha 1->6D-Gal alpha 1->6D-Glucose + D-Fructose (R03635, EC 3.2.1.26). Catalysed by beta-fructofuranosidase: BHAMNSH16_05680, BHAMNSH16_12465.
* D-Gal alpha 1->6D-Gal alpha 1->6D-Glucose <=> D-Galactose. D-Gal alpha 1->6D-Gal alpha 1->6D-Glucose + H2O <=> D-Galactose + Melibiose (R05549, EC 3.2.1.22). Catalysed by alpha-galactosidase: BHAMNSH16_05695.
* Raffinose <=> Stachyose. Stachyose + H2O <=> Raffinose + D-Galactose (R03634, EC 3.2.1.22). Catalysed by alpha-galactosidase: BHAMNSH16_05695.
* sn-Glycerol 3-phosphate <=> Glycerone phosphate. sn-Glycerol 3-phosphate + NAD+ <=> Glycerone phosphate + NADH + H+ (R00842, EC 1.1.1.94). Catalysed by glycerol-3-phosphate dehydrogenase (NAD(P)+): BHAMNSH16_00085.
* sn-Glycerol 3-phosphate <=> Glycerone phosphate. sn-Glycerol 3-phosphate + NADP+ <=> Glycerone phosphate + NADPH + H+ (R00844, EC 1.1.1.94). Catalysed by glycerol-3-phosphate dehydrogenase (NAD(P)+): BHAMNSH16_00085.
* sn-Glycerol 3-phosphate <=> Glycerol. ATP + Glycerol <=> ADP + sn-Glycerol 3-phosphate (R00847, EC 2.7.1.30). Catalysed by glycerol kinase: BHAMNSH16_08300.
* sn-Glycerol 3-phosphate <=> Glycerone phosphate. sn-Glycerol 3-phosphate + FAD <=> Glycerone phosphate + FADH2 (R00848, EC 1.1.5.3). Catalysed by glycerol-3-phosphate dehydrogenase: BHAMNSH16_08305, BHAMNSH16_09295.
* sn-Glycerol 3-phosphate <=> 1-Acyl-sn-glycerol 3-phosphate. Acyl phosphate + sn-Glycerol 3-phosphate <=> 1-Acyl-sn-glycerol 3-phosphate + Orthophosphate (R12241, EC 2.3.1.275). Catalysed by acyl phosphate:glycerol-3-phosphate acyltransferase: BHAMNSH16_06630.
* 1,2-Diacyl-sn-glycerol <=> 3-D-Glucosyl-1,2-diacylglycerol. UDP-glucose + 1,2-Diacyl-sn-glycerol <=> UDP + 3-D-Glucosyl-1,2-diacylglycerol (R02689, EC 2.4.1.315). Catalysed by processive 1,2-diacylglycerol beta-glucosyltransferase: BHAMNSH16_11905.
* 3-D-Glucosyl-1,2-diacylglycerol <=> Diglucosyldiacylglycerol. 3-D-Glucosyl-1,2-diacylglycerol + UDP-glucose <=> Diglucosyldiacylglycerol + UDP (R04377, EC 2.4.1.315). Catalysed by processive 1,2-diacylglycerol beta-glucosyltransferase: BHAMNSH16_11905.
* N-Acetyl-D-glucosamine 6-phosphate <=> D-Glucosamine 6-phosphate. N-Acetyl-D-glucosamine 6-phosphate + H2O <=> D-Glucosamine 6-phosphate + Acetate (R02059, EC 3.5.1.25). Catalysed by N-acetylglucosamine-6-phosphate deacetylase: BHAMNSH16_11540.
* Lactosylceramide <=> Globotriaosylceramide. H2O + Globotriaosylceramide <=> D-Galactose + Lactosylceramide (R05961, EC 3.2.1.22). Catalysed by alpha-galactosidase: BHAMNSH16_05695.
* 4-Deoxy-L-threo-hex-4-enopyranuronate <=> 5-Dehydro-4-deoxy-D-glucuronate (R13196, EC 4.2.99.25). Catalysed by unsaturated pyranuronate lyase: BHAMNSH16_09100.
* CDP-diacylglycerol + Phosphatidylglycerol <=> Cardiolipin. Phosphatidylglycerol + CDP-diacylglycerol <=> Cardiolipin + CMP (R02030, EC 2.7.8.41). Catalysed by cardiolipin synthase (CMP-forming): BHAMNSH16_11675.
* Cardiolipin <=> Phosphatidylglycerol. 2 Phosphatidylglycerol <=> Cardiolipin + Glycerol (R07390, EC 2.7.8.-). Catalysed by cardiolipin synthase A/B: BHAMNSH16_00030.
* D-Glucose 6-phosphate <=> D-Glucose. ATP + D-Glucose <=> ADP + D-Glucose 6-phosphate (R00299, EC 2.7.1.2). Catalysed by glucokinase: BHAMNSH16_00840.
* D-Glucose 6-phosphate <=> D-Fructose 6-phosphate (R00771, EC 5.3.1.9). Catalysed by glucose-6-phosphate isomerase: BHAMNSH16_03710.
* Lactosylceramide <=> Glucosylceramide. Lactosylceramide + H2O <=> Glucosylceramide + D-Galactose (R03355, EC 3.2.1.23). Catalysed by beta-galactosidase: BHAMNSH16_04115.
* Glutathione <=> Cys-Gly. Glutathione + H2O <=> Cys-Gly + L-Glutamate (R00494, EC 3.4.19.13). Catalysed by gamma-glutamyltranspeptidase / glutathione hydrolase: BHAMNSH16_12740.
* Cys-Gly <=> Glycine + L-Cysteine. Cys-Gly + H2O <=> L-Cysteine + Glycine (R00899, EC 3.4.11.1, 3.4.13.-). Catalysed by leucyl aminopeptidase: BHAMNSH16_09275; dipeptidase D: BHAMNSH16_00870.
* Glutathione <=> (5-L-Glutamyl)-L-amino acid. Glutathione + L-Amino acid <=> Cys-Gly + (5-L-Glutamyl)-L-amino acid (R01262, EC 2.3.2.2). Catalysed by gamma-glutamyltranspeptidase / glutathione hydrolase: BHAMNSH16_12740.
* R-S-Glutathione <=> R-S-Cysteinylglycine. R-S-Glutathione + H2O <=> R-S-Cysteinylglycine + L-Glutamate (R03916, EC 2.3.2.2). Catalysed by gamma-glutamyltranspeptidase / glutathione hydrolase: BHAMNSH16_12740.
* R-S-Cysteinylglycine <=> S-Substituted L-cysteine. R-S-Cysteinylglycine + H2O <=> S-Substituted L-cysteine + Glycine (R04951, EC 3.4.11.1, 3.4.13.-). Catalysed by leucyl aminopeptidase: BHAMNSH16_09275; dipeptidase D: BHAMNSH16_00870.
* Glutathione disulfide <=> Glutathione. Hydrogen peroxide + 2 Glutathione <=> Glutathione disulfide + 2 H2O (R00274, EC 1.11.1.9). Catalysed by glutathione peroxidase: BHAMNSH16_02910, BHAMNSH16_04430.
* L-Fuculose 1-phosphate <=> Glycerone phosphate. L-Fuculose 1-phosphate <=> Glycerone phosphate + (S)-Lactaldehyde (R02262, EC 4.1.2.17). Catalysed by L-fuculose-phosphate aldolase: BHAMNSH16_12745.
* 4-Hydroxy-2-oxoglutarate <=> Glyoxylate. 4-Hydroxy-2-oxoglutarate <=> Pyruvate + Glyoxylate (R00470, EC 4.1.3.42). Catalysed by 2-dehydro-3-deoxyphosphogluconate aldolase / (4S)-4-hydroxy-2-oxoglutarate aldolase: BHAMNSH16_04920.
* ITP <=> IMP. ITP + H2O <=> IMP + Diphosphate (R00720, EC 3.6.1.66). Catalysed by XTP/dITP diphosphohydrolase: BHAMNSH16_04195; nucleoside triphosphate diphosphatase: BHAMNSH16_04435.
* Ethanol <=> Acetaldehyde. Ethanol + NADP+ <=> Acetaldehyde + NADPH + H+ (R00746, EC 1.1.1.2). Catalysed by alcohol dehydrogenase (NADP+): BHAMNSH16_04830, BHAMNSH16_06325.
* Maltose 6'-phosphate <=> D-Glucose 6-phosphate. H2O + Maltose 6'-phosphate <=> D-Glucose + D-Glucose 6-phosphate (R00838, EC 3.2.1.122). Catalysed by maltose-6'-phosphate glucosidase: BHAMNSH16_03725.
* D-Sorbitol <=> D-Fructose. D-Sorbitol + NAD+ <=> D-Fructose + NADH + H+ (R00875, EC 1.1.1.14). Catalysed by L-iditol 2-dehydrogenase: BHAMNSH16_02800.
* Dolichyl phosphate D-mannose <=> GDP-mannose + Dolichyl phosphate. GDP-mannose + Dolichyl phosphate <=> GDP + Dolichyl phosphate D-mannose (R01009, EC 2.4.1.83). Catalysed by dolichol-phosphate mannosyltransferase: BHAMNSH16_02210.
* D-Ribose <=> D-Ribose 5-phosphate. ATP + D-Ribose <=> ADP + D-Ribose 5-phosphate (R01051, EC 2.7.1.15). Catalysed by ribokinase: BHAMNSH16_04560.
* O-Acetyl-L-homoserine <=> L-Homocysteine. O-Acetyl-L-homoserine + Hydrogen sulfide <=> L-Homocysteine + Acetate (R01287, EC 2.5.1.49). Catalysed by O-acetylhomoserine (thiol)-lyase: BHAMNSH16_05665.
* D-Xylose <=> D-Xylulose (R01432, EC 5.3.1.5). Catalysed by xylose isomerase: BHAMNSH16_02175.
* Cob(I)alamin <=> Cobamide coenzyme. ATP + Cob(I)alamin <=> Triphosphate + Cobamide coenzyme (R01492, EC 2.5.1.154). Catalysed by ethanolamine utilization cobalamin adenosyltransferase: BHAMNSH16_00415.
* Deoxycytidine <=> dCMP. dCMP + H2O <=> Deoxycytidine + Orthophosphate (R01664, EC 3.1.3.5). Catalysed by 5'-nucleotidase: BHAMNSH16_01210; 5'-nucleotidase / UDP-sugar diphosphatase: BHAMNSH16_04290, BHAMNSH16_11255, BHAMNSH16_11470.
* (R)-S-Lactoylglutathione <=> (R)-Lactate. (R)-S-Lactoylglutathione + H2O <=> Glutathione + (R)-Lactate (R01736, EC 3.1.2.6). Catalysed by hydroxyacylglutathione hydrolase: BHAMNSH16_09835.
* O-Acetyl-L-homoserine <=> L-Homoserine. Acetyl-CoA + L-Homoserine <=> CoA + O-Acetyl-L-homoserine (R01776, EC 2.3.1.31). Catalysed by homoserine O-acetyltransferase/O-succinyltransferase: BHAMNSH16_05660.
* O-Acetyl-L-homoserine <=> L-Homocysteine. O-Acetyl-L-homoserine + Thiosulfate + Thioredoxin + H+ <=> L-Homocysteine + Sulfite + Thioredoxin disulfide + Acetate (R02026). Catalysed by O-acetylhomoserine (thiol)-lyase: BHAMNSH16_05665.
* Imidazole-4-acetaldehyde <=> Imidazole-4-acetate. Imidazole-4-acetaldehyde + NAD+ + H2O <=> Imidazole-4-acetate + NADH + H+ (R04065, EC 1.2.1.3). Catalysed by aldehyde dehydrogenase (NAD+): BHAMNSH16_00475.
* Nicotinamide-beta-riboside <=> Nicotinamide. Nicotinamide-beta-riboside + Orthophosphate <=> Nicotinamide + alpha-D-Ribose 1-phosphate (R02294, EC 2.4.2.1). Catalysed by purine-nucleoside phosphorylase: BHAMNSH16_00915.
* Nicotinamide-beta-riboside <=> Nicotinamide D-ribonucleotide. Nicotinamide D-ribonucleotide + H2O <=> Nicotinamide-beta-riboside + Orthophosphate (R02323, EC 3.1.3.5). Catalysed by 5'-nucleotidase: BHAMNSH16_01210; 5'-nucleotidase / UDP-sugar diphosphatase: BHAMNSH16_04290, BHAMNSH16_11255, BHAMNSH16_11470.
* Nicotinamide D-ribonucleotide <=> NAD+. NAD+ + H2O <=> AMP + Nicotinamide D-ribonucleotide (R00103, EC 3.6.1.9). Catalysed by nucleoside triphosphate diphosphatase: BHAMNSH16_04435.
* Nicotinamide D-ribonucleotide <=> NAD+. ATP + Nicotinamide D-ribonucleotide <=> Diphosphate + NAD+ (R00137, EC 2.7.7.1, 2.7.7.18). Catalysed by nicotinate-nucleotide adenylyltransferase: BHAMNSH16_01025; HTH-type transcriptional regulator, transcriptional repressor of NAD biosynthesis genes: BHAMNSH16_04060.
* Nicotinamide D-ribonucleotide <=> Nicotinate D-ribonucleotide. Nicotinamide D-ribonucleotide + H2O <=> Nicotinate D-ribonucleotide + Ammonia (R02322, EC 3.5.1.42). Catalysed by nicotinamide-nucleotide amidase: BHAMNSH16_12400.
* Nicotinamide-beta-riboside <=> Nicotinamide D-ribonucleotide. ATP + Nicotinamide-beta-riboside <=> ADP + Nicotinamide D-ribonucleotide (R02324, EC 2.7.1.22). Catalysed by HTH-type transcriptional regulator, transcriptional repressor of NAD biosynthesis genes: BHAMNSH16_04060.
* Deoxyuridine <=> dUMP. ATP + Deoxyuridine <=> ADP + dUMP (R02099, EC 2.7.1.21). Catalysed by thymidine kinase: BHAMNSH16_07565.
* Deoxyuridine <=> dUMP. dUMP + H2O <=> Deoxyuridine + Orthophosphate (R02102, EC 3.1.3.5). Catalysed by 5'-nucleotidase: BHAMNSH16_01210; 5'-nucleotidase / UDP-sugar diphosphatase: BHAMNSH16_04290, BHAMNSH16_11255, BHAMNSH16_11470.
* Deoxyuridine <=> Uracil. Deoxyuridine + Orthophosphate <=> Uracil + 2-Deoxy-D-ribose 1-phosphate (R02484, EC 2.4.2.3, 2.4.2.1). Catalysed by uridine phosphorylase: BHAMNSH16_05870, BHAMNSH16_05875; purine-nucleoside phosphorylase: BHAMNSH16_00915.
* (R)-S-Lactoylglutathione <=> Methylglyoxal. (R)-S-Lactoylglutathione <=> Glutathione + Methylglyoxal (R02530, EC 4.4.1.5). Catalysed by lactoylglutathione lyase: BHAMNSH16_04005.
* Mannitol <=> D-Mannitol 1-phosphate. Protein N(pi)-phospho-L-histidine + Mannitol <=> Protein histidine + D-Mannitol 1-phosphate (R02704, EC 2.7.1.197). Catalysed by mannitol PTS system EIIA component: BHAMNSH16_09770.
* beta-D-Fructose 6-phosphate <=> alpha-D-Glucose 6-phosphate. alpha-D-Glucose 6-phosphate <=> beta-D-Fructose 6-phosphate (R02740, EC 5.3.1.9). Catalysed by glucose-6-phosphate isomerase: BHAMNSH16_03710.
* 2-Deoxy-D-ribose 1-phosphate <=> 2-Deoxy-D-ribose 5-phosphate (R02749, EC 5.4.2.7). Catalysed by phosphopentomutase: BHAMNSH16_04285.
* 2-Deoxy-D-ribose 5-phosphate <=> D-Glyceraldehyde 3-phosphate. 2-Deoxy-D-ribose 5-phosphate <=> D-Glyceraldehyde 3-phosphate + Acetaldehyde (R01066, EC 4.1.2.4). Catalysed by deoxyribose-phosphate aldolase: BHAMNSH16_05865.
* 2-Deoxy-D-ribose 5-phosphate <=> Deoxyribose. 2-Deoxy-D-ribose 5-phosphate + ADP <=> Deoxyribose + ATP (R02750, EC 2.7.1.15). Catalysed by ribokinase: BHAMNSH16_04560.
* 3-Oxoacyl-[acyl-carrier protein] <=> (3R)-3-Hydroxyacyl-[acyl-carrier protein]. (3R)-3-Hydroxyacyl-[acyl-carrier protein] + NADP+ <=> 3-Oxoacyl-[acyl-carrier protein] + NADPH + H+ (R02767, EC 1.1.1.100). Catalysed by 3-oxoacyl-[acyl-carrier protein] reductase: BHAMNSH16_11605, BHAMNSH16_13595.
* (3R)-3-Hydroxyacyl-[acyl-carrier protein] <=> trans-2,3-Dehydroacyl-[acyl-carrier protein]. (3R)-3-Hydroxyacyl-[acyl-carrier protein] <=> trans-2,3-Dehydroacyl-[acyl-carrier protein] + H2O (R10208, EC 4.2.1.59). Catalysed by 3-hydroxyacyl-[acyl-carrier-protein] dehydratase: BHAMNSH16_05325.
* UDP-N-acetylmuramoyl-L-alanine <=> UDP-N-acetylmuramoyl-L-alanyl-D-glutamate. ATP + UDP-N-acetylmuramoyl-L-alanine + D-Glutamate <=> ADP + Orthophosphate + UDP-N-acetylmuramoyl-L-alanyl-D-glutamate (R02783, EC 6.3.2.9). Catalysed by UDP-N-acetylmuramoylalanine--D-glutamate ligase: BHAMNSH16_01640.
* UDP-N-acetylmuramoyl-L-alanyl-gamma-D-glutamyl-L-lysine <=> UDPMurNAc(oyl-L-Ala-D-gamma-Glu-L-Lys-D-Ala-D-Ala). ATP + UDP-N-acetylmuramoyl-L-alanyl-gamma-D-glutamyl-L-lysine + D-Alanyl-D-alanine <=> ADP + Orthophosphate + UDPMurNAc(oyl-L-Ala-D-gamma-Glu-L-Lys-D-Ala-D-Ala) (R04573, EC 6.3.2.10). Catalysed by UDP-N-acetylmuramoyl-tripeptide--D-alanyl-D-alanine ligase: BHAMNSH16_02000.
* UDPMurNAc(oyl-L-Ala-D-gamma-Glu-L-Lys-D-Ala-D-Ala) <=> MurAc(oyl-L-Ala-D-gamma-Glu-L-Lys-D-Ala-D-Ala)-diphospho-undecaprenol. UDPMurNAc(oyl-L-Ala-D-gamma-Glu-L-Lys-D-Ala-D-Ala) + di-trans,poly-cis-Undecaprenyl phosphate <=> UMP + MurAc(oyl-L-Ala-D-gamma-Glu-L-Lys-D-Ala-D-Ala)-diphospho-undecaprenol (R05629, EC 2.7.8.13). Catalysed by phospho-N-acetylmuramoyl-pentapeptide-transferase: BHAMNSH16_06450.
* MurAc(oyl-L-Ala-D-gamma-Glu-L-Lys-D-Ala-D-Ala)-diphospho-undecaprenol <=> Undecaprenyl-diphospho-N-acetylmuramoyl-(N-acetylglucosamine)-L-alanyl-gamma-D-glutamyl-L-lysyl-D-alanyl-D-alanine. MurAc(oyl-L-Ala-D-gamma-Glu-L-Lys-D-Ala-D-Ala)-diphospho-undecaprenol + UDP-N-acetyl-alpha-D-glucosamine <=> Undecaprenyl-diphospho-N-acetylmuramoyl-(N-acetylglucosamine)-L-alanyl-gamma-D-glutamyl-L-lysyl-D-alanyl-D-alanine + UDP (R05662, EC 2.4.1.227). Catalysed by UDP-N-acetylglucosamine--N-acetylmuramyl-(pentapeptide) pyrophosphoryl-undecaprenol N-acetylglucosamine transferase: BHAMNSH16_13665.
* XTP <=> Xanthosine 5'-phosphate. XTP + H2O <=> Xanthosine 5'-phosphate + Diphosphate (R02720, EC 3.6.1.66). Catalysed by XTP/dITP diphosphohydrolase: BHAMNSH16_04195.
* Pantetheine <=> Pantetheine 4'-phosphate. ATP + Pantetheine <=> ADP + Pantetheine 4'-phosphate (R02971, EC 2.7.1.33). Catalysed by type III pantothenate kinase: BHAMNSH16_09540.
* 3-Mercaptolactate <=> Mercaptopyruvate. 3-Mercaptolactate + NAD+ <=> Mercaptopyruvate + NADH + H+ (R03104, EC 1.1.1.27). Catalysed by L-lactate dehydrogenase: BHAMNSH16_07000.
* UDP-N-acetylmuramoyl-L-alanine <=> UDP-N-acetylmuramate. ATP + UDP-N-acetylmuramate + L-Alanine <=> ADP + Orthophosphate + UDP-N-acetylmuramoyl-L-alanine (R03193, EC 6.3.2.8). Catalysed by UDP-N-acetylmuramate--alanine ligase: BHAMNSH16_13670.
* 4-Trimethylammoniobutanal <=> 4-Trimethylammoniobutanoate. 4-Trimethylammoniobutanal + NAD+ + H2O <=> 4-Trimethylammoniobutanoate + NADH + H+ (R03283, EC 1.2.1.3). Catalysed by aldehyde dehydrogenase (NAD+): BHAMNSH16_00475.
* 2-Carboxy-2,5-dihydro-5-oxofuran-2-acetate <=> 2-Oxo-2,3-dihydrofuran-5-acetate. 2-Carboxy-2,5-dihydro-5-oxofuran-2-acetate <=> 2-Oxo-2,3-dihydrofuran-5-acetate + CO2 (R03470, EC 4.1.1.44). Catalysed by 4-carboxymuconolactone decarboxylase: BHAMNSH16_13325.
* 2',3'-Cyclic AMP <=> 3'-AMP. 2',3'-Cyclic AMP + H2O <=> 3'-AMP (R03537, EC 3.1.4.16). Catalysed by 2',3'-cyclic-nucleotide 2'-phosphodiesterase / 3'-nucleotidase: BHAMNSH16_01030; 2',3'-cyclic-nucleotide 2'-phosphodiesterase: BHAMNSH16_03440.
* 3'-AMP <=> Adenosine. 3'-AMP + H2O <=> Adenosine + Orthophosphate (R01562, EC 3.1.3.6). Catalysed by 2',3'-cyclic-nucleotide 2'-phosphodiesterase / 3'-nucleotidase: BHAMNSH16_01030.
* 2',3'-Cyclic UMP <=> 3'-UMP. 2',3'-Cyclic UMP + H2O <=> 3'-UMP (R03538, EC 3.1.4.16). Catalysed by 2',3'-cyclic-nucleotide 2'-phosphodiesterase / 3'-nucleotidase: BHAMNSH16_01030; 2',3'-cyclic-nucleotide 2'-phosphodiesterase: BHAMNSH16_03440.
* 3'-UMP <=> Uridine. 3'-UMP + H2O <=> Uridine + Orthophosphate (R01877, EC 3.1.3.6). Catalysed by 2',3'-cyclic-nucleotide 2'-phosphodiesterase / 3'-nucleotidase: BHAMNSH16_01030.
* Carbamate <=> Carbamoyl phosphate. ATP + Carbamate <=> ADP + Carbamoyl phosphate (R01395, EC 2.7.2.2, 6.3.5.5). Catalysed by carbamate kinase: BHAMNSH16_01355; carbamoyl-phosphate synthase large subunit: BHAMNSH16_04145; carbamoyl-phosphate synthase small subunit: BHAMNSH16_04140.
* Hydrogen selenide <=> Selenophosphoric acid. ATP + Hydrogen selenide + H2O <=> AMP + Selenophosphoric acid + Orthophosphate (R03595, EC 2.7.9.3). Catalysed by selenide, water dikinase: BHAMNSH16_10560.
* Selenophosphoric acid <=> L-Selenocysteinyl-tRNA(Sec). L-Seryl-tRNA(Sec) + Selenophosphoric acid <=> L-Selenocysteinyl-tRNA(Sec) + Orthophosphate (R08219, EC 2.9.1.1). Catalysed by L-seryl-tRNA(Ser) seleniumtransferase: BHAMNSH16_13950.
* L-Glutamyl-tRNA(Gln) <=> L-Glutamate. ATP + L-Glutamate + tRNA(Gln) <=> AMP + Diphosphate + L-Glutamyl-tRNA(Gln) (R03651, EC 6.1.1.24). Catalysed by nondiscriminating glutamyl-tRNA synthetase: BHAMNSH16_12380.
* 2',3'-Cyclic CMP <=> 3'-CMP. 2',3'-Cyclic CMP + H2O <=> 3'-CMP (R03929, EC 3.1.4.16). Catalysed by 2',3'-cyclic-nucleotide 2'-phosphodiesterase / 3'-nucleotidase: BHAMNSH16_01030; 2',3'-cyclic-nucleotide 2'-phosphodiesterase: BHAMNSH16_03440.
* 3'-CMP <=> Cytidine. 3'-CMP + H2O <=> Cytidine + Orthophosphate (R02370, EC 3.1.3.6). Catalysed by 2',3'-cyclic-nucleotide 2'-phosphodiesterase / 3'-nucleotidase: BHAMNSH16_01030.
* alpha-D-Galactosyl-(1->4)-beta-D-galactosyl-(1->4)-beta-D-glucosyl-(1<->1)-ceramide <=> Lactosylceramide. alpha-D-Galactosyl-(1->4)-beta-D-galactosyl-(1->4)-beta-D-glucosyl-(1<->1)-ceramide + H2O <=> D-Galactose + Lactosylceramide (R03618, EC 3.2.1.22). Catalysed by alpha-galactosidase: BHAMNSH16_05695.
* 2-Methylbut-2-enoyl-CoA <=> (S)-2-Methylbutanoyl-CoA. (S)-2-Methylbutanoyl-CoA + Acceptor <=> 2-Methylbut-2-enoyl-CoA + Reduced acceptor (R03172, EC 1.3.8.1). Catalysed by butyryl-CoA dehydrogenase: BHAMNSH16_08120.
* GM3 <=> Lactosylceramide. Lactosylceramide + N-Acetylneuraminate <=> GM3 + H2O (R03491, EC 3.2.1.18). Catalysed by sialidase-1: BHAMNSH16_00850.
* 5-Hydroxyindoleacetaldehyde <=> 5-Hydroxyindoleacetate. 5-Hydroxyindoleacetaldehyde + NAD+ + H2O <=> 5-Hydroxyindoleacetate + H+ + NADH (R04903, EC 1.2.1.3). Catalysed by aldehyde dehydrogenase (NAD+): BHAMNSH16_00475.
* L-Selenocystathionine <=> Selenohomocysteine. L-Selenocystathionine + H2O <=> Selenohomocysteine + Ammonia + Pyruvate (R04941, EC 4.4.1.13). Catalysed by cysteine-S-conjugate beta-lyase: BHAMNSH16_01670.
* Selenohomocysteine <=> L-Selenomethionine. Selenohomocysteine + 5-Methyltetrahydropteroyltri-L-glutamate <=> L-Selenomethionine + Tetrahydropteroyltri-L-glutamate (R09365, EC 2.1.1.13). Catalysed by 5-methyltetrahydrofolate--homocysteine methyltransferase: BHAMNSH16_00260, BHAMNSH16_00265.
* L-Selenomethionine <=> Selenomethionyl-tRNA(Met). ATP + L-Selenomethionine + tRNA(Met) <=> AMP + Diphosphate + Selenomethionyl-tRNA(Met) (R04773, EC 6.1.1.10). Catalysed by methionyl-tRNA synthetase: BHAMNSH16_06130.
* D-Urobilinogen <=> Bilirubin beta-diglucuronide. Bilirubin beta-diglucuronide + 2 H2O + 3 Reduced acceptor <=> D-Urobilinogen + 2 D-Glucuronate + 3 Acceptor (R04979, EC 3.2.1.31). Catalysed by beta-glucuronidase: BHAMNSH16_04895.
* 2',3'-Cyclic GMP <=> Guanosine 3'-phosphate. 2',3'-Cyclic GMP + H2O <=> Guanosine 3'-phosphate (R05135, EC 3.1.4.16). Catalysed by 2',3'-cyclic-nucleotide 2'-phosphodiesterase / 3'-nucleotidase: BHAMNSH16_01030; 2',3'-cyclic-nucleotide 2'-phosphodiesterase: BHAMNSH16_03440.
* Guanosine 3'-phosphate <=> Guanosine. Guanosine 3'-phosphate + H2O <=> Guanosine + Orthophosphate (R02148, EC 3.1.3.6). Catalysed by 2',3'-cyclic-nucleotide 2'-phosphodiesterase / 3'-nucleotidase: BHAMNSH16_01030.
* trans-3-Chloroacrylic acid <=> trans-3-Chloroallyl aldehyde. trans-3-Chloroallyl aldehyde + H2O <=> trans-3-Chloroacrylic acid + 2 H+ (R05237, EC 1.2.1.3). Catalysed by aldehyde dehydrogenase (NAD+): BHAMNSH16_00475.
* cis-3-Chloroacrylic acid <=> cis-3-Chloroallyl aldehyde. cis-3-Chloroallyl aldehyde + H2O <=> cis-3-Chloroacrylic acid + 2 H+ (R05238, EC 1.2.1.3). Catalysed by aldehyde dehydrogenase (NAD+): BHAMNSH16_00475.
* Chloroacetic acid <=> Chloroacetaldehyde. Chloroacetaldehyde + NAD+ + H2O <=> Chloroacetic acid + NADH + H+ (R05286, EC 1.2.1.3). Catalysed by aldehyde dehydrogenase (NAD+): BHAMNSH16_00475.
* L-Allothreonine <=> Glycine. L-Allothreonine <=> Glycine + Acetaldehyde (R06171, EC 4.1.2.48). Catalysed by threonine aldolase: BHAMNSH16_00055.
* Linamarin <=> Acetone cyanohydrin. Linamarin + H2O <=> Acetone cyanohydrin + beta-D-Glucose (R10040, EC 3.2.1.21). Catalysed by beta-glucosidase: BHAMNSH16_02155, BHAMNSH16_12510.
* Acyl-[acyl-carrier protein] <=> Acyl phosphate. Acyl-[acyl-carrier protein] + Orthophosphate <=> Acyl phosphate + Acyl-carrier protein (R12240, EC 2.3.1.274). Catalysed by phosphate acyltransferase: BHAMNSH16_06595.
* Daidzin <=> Daidzein. Daidzin + H2O <=> Daidzein + beta-D-Glucose (R13051, EC 3.2.1.21). Catalysed by beta-glucosidase: BHAMNSH16_02155, BHAMNSH16_12510.
* Kaempferol <=> Dihydrokaempferol (R13068). Catalysed by flavone/flavonol reductase: BHAMNSH16_10850.
* Acyl-[acyl-carrier protein] + Malonyl-[acyl-carrier protein] <=> 3-Oxoacyl-[acyl-carrier protein] + CO2 + Acyl-carrier protein (R02768, EC 2.3.1.179, 2.3.1.41). Catalysed by 3-oxoacyl-[acyl-carrier-protein] synthase I: BHAMNSH16_13585; 3-oxoacyl-[acyl-carrier-protein] synthase II: BHAMNSH16_11595.

## Other genes on the map
* BHAMNSH16_05120: ATP synthase subunit alpha [K02111; EC 7.1.2.2, 7.2.2.1]
* BHAMNSH16_01570: F0F1 ATP synthase subunit beta [K02112; EC 7.1.2.2, 7.2.2.1]
* BHAMNSH16_05125: ATP synthase F1 subunit delta [K02113]
* BHAMNSH16_05130: ATP synthase F1 subunit delta [K02113]
* BHAMNSH16_10420: F0F1 ATP synthase subunit epsilon [K02114]
* BHAMNSH16_05105: ATP synthase F1 subunit gamma [K02115]
* BHAMNSH16_08125: V-type ATP synthase subunit E [K02121]
* BHAMNSH16_08150: V-type ATP synthase subunit I [K02123]
* BHAMNSH16_08155: ATPase [K02124]
* BHAMNSH16_04280: glucosamine-6-phosphate isomerase [K02564; EC 3.5.99.6]
* BHAMNSH16_11545: glucosamine-6-phosphate isomerase [K02564; EC 3.5.99.6]
* BHAMNSH16_10225: ADP-heptose--LPS heptosyltransferase [K02843; EC 2.4.99.24]
* BHAMNSH16_13615: lipopolysaccharide heptosyltransferase [K02843; EC 2.4.99.24]
* BHAMNSH16_02040: penicillin-binding protein [K03587; EC 3.4.16.4]
* BHAMNSH16_13825: carboxypeptidase [K05366; EC 2.4.99.28, 3.4.16.4]
* BHAMNSH16_12135: penicillin-binding protein 1C [K05367; EC 2.4.99.28]
* BHAMNSH16_02320: penicillin-binding protein 2 [K05515; EC 3.4.16.4]
* BHAMNSH16_07290: hydrolase [K29029; EC 5.3.2.2]

## Modules complete in this genome
* Cysteine biosynthesis, serine => cysteine (M00021)
* Histidine biosynthesis, PRPP => histidine (M00026)
* Ornithine biosynthesis, glutamate => ornithine (M00028)
* beta-Oxidation, acyl-CoA synthesis (M00086)
* Glucuronate degradation, glucuronate => pyruvate + glyceraldehyde-3P (M00061)
* CMP-KDO biosynthesis, ribulose-5P => CMP-KDO (M00063)
* ADP-LDmanHep biosynthesis, sedoheptulose-7P => ADP-LDmanHep (M00064)
* C1-unit interconversion, prokaryotes (M00140)
* Glycolysis, core module involving three-carbon compounds (M00002)
* Gluconeogenesis, oxaloacetate => fructose-6P (M00003)
* PRPP biosynthesis, ribose-5P => PRPP (M00005)
* Glycolysis (Embden-Meyerhof pathway), glucose => pyruvate (M00001)
* Pentose phosphate pathway, non-oxidative phase, fructose-6P => ribose-5P (M00007)
* Proline biosynthesis, glutamate => proline (M00015)
* Threonine biosynthesis, aspartate => homoserine => threonine (M00018)
* Coenzyme A biosynthesis, pantothenate => CoA (M00120)
* Galactose degradation, Leloir pathway, galactose => alpha-D-glucose-1P (M00632)
* UDP-Gal biosynthesis, Gal => UDP-Gal (M00554)
* F-type ATPase, prokaryotes and chloroplasts (M00157)
* Phosphate acetyltransferase-acetate kinase pathway, acetyl-CoA => acetate (M00579)
* Leucine biosynthesis, 2-oxoisovalerate => 2-oxoisocaproate (M00432)
* Fatty acid biosynthesis, elongation (M00083)
* CAM (Crassulacean acid metabolism), light (M00169)
* Arginine biosynthesis, ornithine => arginine (M00844)
* Glycogen biosynthesis, glucose-1P => glycogen/starch (M00854)
* Thiamine salvage pathway, HMP/HET => TMP (M00899)
* GDP-L-Fuc biosynthesis, GDP-Man => GDP-L-Fuc (M01016)
* GDP-Man biosynthesis, Fru-6P => GDP-Man (M01000)
* Sulfur reduction, sulfur => sulfide (M00986)

## Related pathways
* Glycolysis / Gluconeogenesis; Citrate cycle (TCA cycle); Pentose phosphate pathway; Pentose and glucuronate interconversions; Fructose and mannose metabolism; Galactose metabolism; Ascorbate and aldarate metabolism; Fatty acid biosynthesis; Fatty acid degradation; Steroid biosynthesis; Oxidative phosphorylation; Arginine biosynthesis; Purine metabolism; Pyrimidine metabolism; Alanine, aspartate and glutamate metabolism; Glycine, serine and threonine metabolism; Monobactam biosynthesis; Cysteine and methionine metabolism; Valine, leucine and isoleucine degradation; Valine, leucine and isoleucine biosynthesis; Lysine biosynthesis; Lysine degradation; Arginine and proline metabolism; Carbapenem biosynthesis; Histidine metabolism; Tyrosine metabolism; Phenylalanine metabolism; Benzoate degradation; Tryptophan metabolism; Phenylalanine, tyrosine and tryptophan biosynthesis; Novobiocin biosynthesis; beta-Alanine metabolism; Taurine and hypotaurine metabolism; Selenocompound metabolism; Cyanoamino acid metabolism; D-Amino acid metabolism; Glutathione metabolism; Starch and sucrose metabolism; Other glycan degradation; Amino sugar and nucleotide sugar metabolism; Streptomycin biosynthesis; Polyketide sugar unit biosynthesis; Lipopolysaccharide biosynthesis; O-Antigen nucleotide sugar biosynthesis; Exopolysaccharide biosynthesis; Peptidoglycan biosynthesis; Teichoic acid biosynthesis; Glycerolipid metabolism; Inositol phosphate metabolism; Glycerophospholipid metabolism; Sphingolipid metabolism; Pyruvate metabolism; Chloroalkane and chloroalkene degradation; Glyoxylate and dicarboxylate metabolism; Propanoate metabolism; Butanoate metabolism; C5-Branched dibasic acid metabolism; One carbon pool by folate; Methane metabolism; Carbon fixation by Calvin cycle; Other carbon fixation pathways; Thiamine metabolism; Riboflavin metabolism; Vitamin B6 metabolism; Nicotinate and nicotinamide metabolism; Pantothenate and CoA biosynthesis; Biotin metabolism; Folate biosynthesis; Porphyrin metabolism; Terpenoid backbone biosynthesis; Sesquiterpenoid and triterpenoid biosynthesis; Nitrogen metabolism; Sulfur metabolism; Degradation of flavonoids; Biosynthesis of various plant secondary metabolites
